Selenocompound metabolism in Rickettsia prowazekii str. Breinl
Subsystem of Path2Models BMID000000142830, a genome-scale metabolic model of Rickettsia prowazekii str. Breinl. It holds 3 reactions and 3 genes.
The model assigns no subsystems; reactions are grouped by the KEGG pathway of their KEGG reaction, so a group may be only a fragment of its pathway. Arrows are two-way because the pipeline did not curate directions.

reaction | equation | compartment | EC | gene rule | PMID
MNXR15372_i: Hydrogen selenide:NADP+ oxidoreductase | 2 H(+) + 3 H2O + 3 NADP(+) + hydrogen selenide <=> 5 H(+) + selenous acid + 3 NADPH | intracellular | 1.8.1.2, 1.8.1.9 | H375_1640 or H375_980 | -
MNXR59708_i: Selenomethionine:tRNAMet ligase (AMP-forming) | diphosphate(3-) + AMP + Sem-tRNA(Met) <=> L-selenomethionine + ATP + tRNA(Met) | intracellular | 6.1.1.10 | H375_8490 | -
MNXR61128_i: methaneselenol:NADP+ oxidoreductase | 2 H2O + 2 NADP(+) + methylselenol <=> 2 H(+) + Methylselenic acid + 2 NADPH | intracellular | 1.8.1.9 | H375_1640 or H375_980 | -